Pathway: Biosynthesis of secondary metabolites - Luteolibacter luteus (part 2 of 2)
KEGG pathway luo01110
Organism: Luteolibacter luteus (Prokaryotes > Bacteria > Verrucomicrobiota > Luteolibacter)
Derived from the reference map by orthology, which does not show that the pathway is active here.

## Further reactions
S-Farnesyl protein <=> Protein C-terminal S-farnesyl-L-cysteine. S-Farnesyl protein + H2O <=> Protein C-terminal S-farnesyl-L-cysteine + Peptide (R09845, EC 3.4.24.84). Catalysed by STE24 endopeptidase: HHL09_25260.
Acyl-carrier protein + Malonyl-CoA <=> Malonyl-[acyl-carrier protein]. Malonyl-CoA + Acyl-carrier protein <=> CoA + Malonyl-[acyl-carrier protein] (R01626, EC 2.3.1.39). Catalysed by [acyl-carrier-protein] S-malonyltransferase: fabD (HHL09_01525).
Acetyl-CoA <=> Malonyl-CoA. ATP + Acetyl-CoA + HCO3- <=> ADP + Orthophosphate + Malonyl-CoA (R00742, EC 6.4.1.2). Catalysed by acetyl-CoA carboxylase, biotin carboxylase subunit: accC (HHL09_12170); acetyl-CoA carboxylase carboxyl transferase subunit alpha: HHL09_01805; acetyl-CoA carboxylase carboxyl transferase subunit beta: HHL09_21940; acetyl-CoA carboxylase biotin carboxyl carrier protein: accB (HHL09_12175).
Acetaldehyde <=> Acetate. Acetaldehyde + NAD+ + H2O <=> Acetate + NADH + H+ (R00710, EC 1.2.1.3). Catalysed by aldehyde dehydrogenase (NAD+): HHL09_08730.
Acetate <=> Acetyl-CoA. ATP + Acetate + CoA <=> AMP + Diphosphate + Acetyl-CoA (R00235, EC 6.2.1.1). Catalysed by acetyl-CoA synthetase: acs (HHL09_18950).
Malonyl-CoA <=> Dodecanoyl-[acyl-carrier protein]. Malonyl-CoA + Acetyl-CoA <=> Dodecanoyl-[acyl-carrier protein] (R11671). Catalysed by 3-oxoacyl-[acyl-carrier protein] reductase: HHL09_00090, HHL09_03930, HHL09_04580, HHL09_12985, HHL09_15270, HHL09_15485, fabG (HHL09_21260), HHL09_23515; [acyl-carrier-protein] S-malonyltransferase: fabD.
L-Aspartate <=> Oxaloacetate. L-Aspartate + 2-Oxoglutarate <=> Oxaloacetate + L-Glutamate (R00355, EC 2.6.1.1). Catalysed by aspartate aminotransferase: HHL09_09495.
Oxaloacetate <=> Phosphoenolpyruvate. ATP + Oxaloacetate <=> ADP + Phosphoenolpyruvate + CO2 (R00341, EC 4.1.1.49). Catalysed by phosphoenolpyruvate carboxykinase (ATP): pckA (HHL09_07850).
Pyruvate <=> Phosphoenolpyruvate. ATP + Pyruvate <=> ADP + Phosphoenolpyruvate (R00200, EC 2.7.1.40). Catalysed by pyruvate kinase: pyk (HHL09_01435).
Pyruvate <=> Acetyl-CoA. Pyruvate + CoA + NAD+ <=> Acetyl-CoA + CO2 + NADH + H+ (R00209, EC 1.2.1.104). Catalysed by pyruvate dehydrogenase E1 component subunit alpha: pdhA (HHL09_12700); pyruvate dehydrogenase E1 component subunit beta: HHL09_12695; dihydrolipoyl dehydrogenase: lpdA; pyruvate dehydrogenase E2 component (dihydrolipoyllysine-residue acetyltransferase): HHL09_12680.
Oxaloacetate <=> Phosphoenolpyruvate. GTP + Oxaloacetate <=> GDP + Phosphoenolpyruvate + CO2 (R00431, EC 4.1.1.32). Catalysed by phosphoenolpyruvate carboxykinase (GTP): HHL09_15625.
Oxaloacetate <=> Phosphoenolpyruvate. ITP + Oxaloacetate <=> IDP + Phosphoenolpyruvate + CO2 (R00726, EC 4.1.1.32). Catalysed by phosphoenolpyruvate carboxykinase (GTP): HHL09_15625.
(S)-4-Hydroxymandelate <=> 4-Hydroxyphenylglyoxylate. (S)-4-Hydroxymandelate + Oxygen <=> 4-Hydroxyphenylglyoxylate + Hydrogen peroxide (R06633, EC 1.1.3.46). Catalysed by 4-hydroxymandelate oxidase: HHL09_02440.
L-Tyrosine <=> 3,4-Dihydroxy-L-phenylalanine. L-Tyrosine + Oxygen <=> 3,4-Dihydroxy-L-phenylalanine + H2O (R00731, EC 1.14.18.1). Catalysed by tyrosinase: HHL09_03665.
L-Tyrosine <=> 3-(4-Hydroxyphenyl)pyruvate. L-Tyrosine + 2-Oxoglutarate <=> 3-(4-Hydroxyphenyl)pyruvate + L-Glutamate (R00734, EC 2.6.1.1, 2.6.1.9). Catalysed by aspartate aminotransferase: HHL09_09495; histidinol-phosphate aminotransferase: HHL09_25995.
Tyramine <=> Dopamine. Tyramine + Oxygen + NADH + H+ <=> Dopamine + NAD+ + H2O (R02383, EC 1.14.18.1). Catalysed by tyrosinase: HHL09_03665.
Dimethylallyl diphosphate <=> tRNA containing 6-isopentenyladenosine. Dimethylallyl diphosphate + tRNA adenine <=> Diphosphate + tRNA containing 6-isopentenyladenosine (R01122, EC 2.5.1.75). Catalysed by tRNA dimethylallyltransferase: miaA (HHL09_25565).
Dimethylallyl diphosphate <=> 1-Hydroxy-2-methyl-2-butenyl 4-diphosphate. Dimethylallyl diphosphate + 2 Oxidized ferredoxin + H2O <=> 1-Hydroxy-2-methyl-2-butenyl 4-diphosphate + 2 Reduced ferredoxin + 2 H+ (R08210, EC 1.17.7.4). Catalysed by 4-hydroxy-3-methylbut-2-en-1-yl diphosphate reductase: HHL09_14075, HHL09_22215.
Menaquinone <=> Menaquinol. Menaquinone + H+ + NADH <=> Menaquinol + NAD+ (R02964, EC 1.6.5.2). Catalysed by NAD(P)H dehydrogenase (quinone): HHL09_21685; NAD(P)H dehydrogenase (quinone): wrbA (HHL09_09945); NAD(P)H dehydrogenase (quinone): HHL09_02715.
Phylloquinol <=> Phylloquinone. Phylloquinone + NADH + H+ <=> Phylloquinol + NAD+ (R03816, EC 1.6.5.2). Catalysed by NAD(P)H dehydrogenase (quinone): HHL09_21685; NAD(P)H dehydrogenase (quinone): wrbA; NAD(P)H dehydrogenase (quinone): HHL09_02715.
L-Valine <=> 3-Methyl-2-oxobutanoic acid. L-Valine + Pyruvate <=> 3-Methyl-2-oxobutanoic acid + L-Alanine (R01215, EC 2.6.1.66). Catalysed by valine--pyruvate aminotransferase: HHL09_11910.
2-Oxoglutarate <=> Succinyl-CoA. 2-Oxoglutarate + CoA + NAD+ <=> Succinyl-CoA + CO2 + NADH + H+ (R08549, EC 1.2.1.105). Catalysed by 2-oxoglutarate dehydrogenase E1 component: HHL09_22770; dihydrolipoyl dehydrogenase: lpdA; 2-oxoglutarate dehydrogenase E2 component (dihydrolipoamide succinyltransferase): sucB (HHL09_22775).
L-Glutamate <=> 2-Oxoglutarate. 2 L-Glutamate + NADP+ <=> L-Glutamine + 2-Oxoglutarate + NADPH + H+ (R00114, EC 1.4.1.13). Catalysed by glutamate synthase (NADPH) large chain: gltB (HHL09_25475).
L-Glutamate <=> L-Glutamyl 5-phosphate. ATP + L-Glutamate <=> ADP + L-Glutamyl 5-phosphate (R00239, EC 2.7.2.11). Catalysed by glutamate 5-kinase: proB (HHL09_21185).
L-Glutamate <=> N-Acetyl-L-glutamate. Acetyl-CoA + L-Glutamate <=> CoA + N-Acetyl-L-glutamate (R00259, EC 2.3.1.1). Catalysed by glutamate N-acetyltransferase / amino-acid N-acetyltransferase: argJ (HHL09_11000); amino-acid N-acetyltransferase: HHL09_24225.
N-Acetyl-L-glutamate <=> N-Acetyl-L-glutamate 5-phosphate. ATP + N-Acetyl-L-glutamate <=> ADP + N-Acetyl-L-glutamate 5-phosphate (R02649, EC 2.7.2.8). Catalysed by acetylglutamate kinase: argB (HHL09_14895).
Heme <=> Heme O. Heme + H2O + trans,trans-Farnesyl diphosphate <=> Heme O + Diphosphate (R07411, EC 2.5.1.141). Catalysed by heme o synthase: cyoE (HHL09_01775).
Heme O <=> Heme A. Heme O + H2O + 2 Acceptor <=> Heme A + 2 Reduced acceptor (R07412, EC 1.17.99.9). Catalysed by heme a synthase: HHL09_22930.
3-Phospho-D-glycerate <=> 3-Phospho-D-glyceroyl phosphate. ATP + 3-Phospho-D-glycerate <=> ADP + 3-Phospho-D-glyceroyl phosphate (R01512, EC 2.7.2.3). Catalysed by phosphoglycerate kinase: HHL09_18195.
3-Phospho-D-glycerate <=> 3-Phosphonooxypyruvate. 3-Phospho-D-glycerate + NAD+ <=> 3-Phosphonooxypyruvate + NADH + H+ (R01513, EC 1.1.1.95). Catalysed by D-3-phosphoglycerate dehydrogenase / 2-oxoglutarate reductase: HHL09_19770.
L-Serine <=> Pyruvate. L-Serine <=> Pyruvate + Ammonia (R00220, EC 4.3.1.17, 4.3.1.19). Catalysed by L-serine dehydratase: HHL09_13425; threonine dehydratase: HHL09_24050.
L-Serine <=> O-Phospho-L-serine. O-Phospho-L-serine + H2O <=> L-Serine + Orthophosphate (R00582, EC 3.1.3.3). Catalysed by phosphoserine phosphatase: HHL09_23305.
L-Cystathionine <=> L-Homocysteine. L-Cystathionine + H2O <=> L-Homocysteine + Ammonia + Pyruvate (R01286, EC 4.4.1.13). Catalysed by cysteine-S-conjugate beta-lyase: HHL09_21395.
2-(2'-Methylthio)ethylmalic acid <=> 3-(2'-Methylthio)ethylmalic acid (R08620, EC 4.2.1.170). Catalysed by 3-isopropylmalate/(R)-2-methylmalate dehydratase large subunit: leuC.
2-Oxo-5-methylthiopentanoic acid <=> Homomethionine. 2-Oxo-5-methylthiopentanoic acid + L-Amino acid <=> Homomethionine + 2-Oxo acid (R08622, EC 2.6.1.-). Catalysed by branched-chain amino acid aminotransferase: HHL09_03480, ilvE.
L-Homocysteine <=> L-Methionine. 5-Methyltetrahydropteroyltri-L-glutamate + L-Homocysteine <=> Tetrahydropteroyltri-L-glutamate + L-Methionine (R04405, EC 2.1.1.14). Catalysed by 5-methyltetrahydropteroyltriglutamate--homocysteine methyltransferase: metE (HHL09_24745).
D-Glycerate <=> 2-Phospho-D-glycerate. D-Glycerate + ATP <=> 2-Phospho-D-glycerate + ADP (R08572, EC 2.7.1.165). Catalysed by glycerate 2-kinase: HHL09_01530.
2-Phospho-D-glycerate <=> Phosphoenolpyruvate. 2-Phospho-D-glycerate <=> Phosphoenolpyruvate + H2O (R00658, EC 4.2.1.11). Catalysed by enolase 1/2/3: eno (HHL09_22100).
2-Phospho-D-glycerate <=> 3-Phospho-D-glycerate (R01518, EC 5.4.2.12). Catalysed by 2,3-bisphosphoglycerate-independent phosphoglycerate mutase: HHL09_18755.
Ammonia <=> L-Glutamine. L-Glutamine + H2O <=> L-Glutamate + Ammonia (R00256, EC 3.5.1.2, 6.3.5.5). Catalysed by glutaminase: glsA (HHL09_16140); carbamoyl-phosphate synthase large subunit: carB; carbamoyl-phosphate synthase small subunit: carA.
L-Proline <=> (S)-1-Pyrroline-5-carboxylate. L-Proline + NAD+ <=> (S)-1-Pyrroline-5-carboxylate + NADH + H+ (R01248, EC 1.5.1.2). Catalysed by pyrroline-5-carboxylate reductase: proC (HHL09_20900).
L-Proline <=> (S)-1-Pyrroline-5-carboxylate. L-Proline + NADP+ <=> (S)-1-Pyrroline-5-carboxylate + NADPH + H+ (R01251, EC 1.5.1.2). Catalysed by pyrroline-5-carboxylate reductase: proC.
L-Proline <=> (S)-1-Pyrroline-5-carboxylate. L-Proline + Quinone <=> (S)-1-Pyrroline-5-carboxylate + Hydroquinone (R01253, EC 1.5.5.2). Catalysed by RHH-type transcriptional regulator, proline utilization regulon repressor / proline dehydrogenase / delta 1-pyrroline-5-carboxylate dehydrogenase: HHL09_03315.
ATP + Glycerol <=> ADP + sn-Glycerol 3-phosphate (R00847, EC 2.7.1.30). Catalysed by glycerol kinase: glpK (HHL09_09170).
Links D-Glyceraldehyde and D-Glycerate. D-Glyceraldehyde + NAD+ + H2O <=> D-Glycerate + NADH + H+ (R01752, EC 1.2.1.3). Catalysed by aldehyde dehydrogenase (NAD+): HHL09_08730.
Links Triacylglycerol and 1,2-Diacyl-sn-glycerol. Triacylglycerol + H2O <=> 1,2-Diacyl-sn-glycerol + Fatty acid (R02250, EC 3.1.1.3). Catalysed by triacylglycerol lipase: HHL09_18455.
CDP-diacylglycerol <=> Phosphatidylserine. CDP-diacylglycerol + L-Serine <=> CMP + Phosphatidylserine (R01800, EC 2.7.8.8). Catalysed by CDP-diacylglycerol---serine O-phosphatidyltransferase: pssA (HHL09_21290).
Phosphatidylserine <=> Phosphatidylethanolamine. Phosphatidylserine <=> Phosphatidylethanolamine + CO2 (R02055, EC 4.1.1.65). Catalysed by phosphatidylserine decarboxylase: HHL09_04295.
Phosphatidate <=> CDP-diacylglycerol. CTP + Phosphatidate <=> Diphosphate + CDP-diacylglycerol (R01799, EC 2.7.7.41). Catalysed by phosphatidate cytidylyltransferase: HHL09_08075.
Phosphatidate <=> 1-Acyl-sn-glycerol 3-phosphate. Phosphatidate + CoA <=> 1-Acyl-sn-glycerol 3-phosphate + Acyl-CoA (R02241, EC 2.3.1.51). Catalysed by 1-acyl-sn-glycerol-3-phosphate acyltransferase: HHL09_01960.
Phosphatidylcholine <=> 1,2-Diacyl-sn-glycerol. Phosphatidylcholine + H2O <=> 1,2-Diacyl-sn-glycerol + Choline phosphate (R01312, EC 3.1.4.3). Catalysed by phospholipase C: HHL09_06955.
Phosphatidylethanolamine <=> 1,2-Diacyl-sn-glycerol. Phosphatidylethanolamine + H2O <=> 1,2-Diacyl-sn-glycerol + Ethanolamine phosphate (R02052, EC 3.1.4.3). Catalysed by phospholipase C: HHL09_06955.
ADP <=> ATP. ATP + NDP <=> ADP + Nucleoside triphosphate (R00331, EC 2.7.4.6). Catalysed by nucleoside-diphosphate kinase: ndk (HHL09_02935).
L-Glutamate 5-semialdehyde <=> L-Glutamyl 5-phosphate. L-Glutamate 5-semialdehyde + Orthophosphate + NADP+ <=> L-Glutamyl 5-phosphate + NADPH + H+ (R03313, EC 1.2.1.41). Catalysed by glutamate-5-semialdehyde dehydrogenase: HHL09_21190.
N-Acetyl-L-glutamate 5-semialdehyde <=> N-Acetyl-L-glutamate 5-phosphate. N-Acetyl-L-glutamate 5-semialdehyde + Orthophosphate + NADP+ <=> N-Acetyl-L-glutamate 5-phosphate + NADPH + H+ (R03443, EC 1.2.1.38). Catalysed by N-acetyl-gamma-glutamyl-phosphate reductase: HHL09_11005.
sn-Glycerol 3-phosphate <=> Glycerone phosphate. sn-Glycerol 3-phosphate + NAD+ <=> Glycerone phosphate + NADH + H+ (R00842, EC 1.1.1.94). Catalysed by glycerol-3-phosphate dehydrogenase (NAD(P)+): HHL09_25930.
sn-Glycerol 3-phosphate <=> Glycerone phosphate. sn-Glycerol 3-phosphate + NADP+ <=> Glycerone phosphate + NADPH + H+ (R00844, EC 1.1.1.94). Catalysed by glycerol-3-phosphate dehydrogenase (NAD(P)+): HHL09_25930.
sn-Glycerol 3-phosphate <=> Glycerone phosphate. sn-Glycerol 3-phosphate + FAD <=> Glycerone phosphate + FADH2 (R00848, EC 1.1.5.3). Catalysed by glycerol-3-phosphate dehydrogenase: HHL09_09165.
sn-Glycerol 3-phosphate <=> 1-Acyl-sn-glycerol 3-phosphate. Acyl phosphate + sn-Glycerol 3-phosphate <=> 1-Acyl-sn-glycerol 3-phosphate + Orthophosphate (R12241, EC 2.3.1.275). Catalysed by acyl phosphate:glycerol-3-phosphate acyltransferase: plsY (HHL09_25925).
D-Ribulose 5-phosphate <=> D-Xylulose 5-phosphate (R01529, EC 5.1.3.1). Catalysed by ribulose-phosphate 3-epimerase: rpe (HHL09_14810).
2-Polyprenyl-6-methoxy-1,4-benzoquinone <=> 2-Polyprenyl-3-methyl-6-methoxy-1,4-benzoquinone. 2-Polyprenyl-6-methoxy-1,4-benzoquinone + S-Adenosyl-L-methionine <=> 2-Polyprenyl-3-methyl-6-methoxy-1,4-benzoquinone + S-Adenosyl-L-homocysteine (R08774). Catalysed by demethylmenaquinone methyltransferase / 2-methoxy-6-polyprenyl-1,4-benzoquinol methylase: HHL09_24140.
D-Fructose 6-phosphate <=> D-Fructose 1,6-bisphosphate. ATP + D-Fructose 6-phosphate <=> ADP + D-Fructose 1,6-bisphosphate (R00756, EC 2.7.1.11). Catalysed by 6-phosphofructokinase 1: HHL09_07835, HHL09_15060; ATP-dependent phosphofructokinase / diphosphate-dependent phosphofructokinase: HHL09_25535.
D-Fructose 1,6-bisphosphate <=> Glycerone phosphate + D-Glyceraldehyde 3-phosphate (R01068, EC 4.1.2.13). Catalysed by fructose-bisphosphate aldolase, class II: fbaA (HHL09_13840).
D-Glyceraldehyde 3-phosphate <=> Glycerone phosphate (R01015, EC 5.3.1.1). Catalysed by triosephosphate isomerase (TIM): HHL09_18200.
D-Glyceraldehyde 3-phosphate <=> 3-Phospho-D-glyceroyl phosphate. D-Glyceraldehyde 3-phosphate + Orthophosphate + NAD+ <=> 3-Phospho-D-glyceroyl phosphate + NADH + H+ (R01061, EC 1.2.1.12). Catalysed by glyceraldehyde 3-phosphate dehydrogenase (phosphorylating): gap (HHL09_18185).
D-Glyceraldehyde 3-phosphate + D-Fructose 6-phosphate <=> D-Erythrose 4-phosphate + D-Xylulose 5-phosphate. D-Fructose 6-phosphate + D-Glyceraldehyde 3-phosphate <=> D-Erythrose 4-phosphate + D-Xylulose 5-phosphate (R01067, EC 2.2.1.1). Catalysed by transketolase: tkt (HHL09_10815).
D-Glyceraldehyde 3-phosphate + Sedoheptulose 7-phosphate <=> D-Xylulose 5-phosphate + D-Ribose 5-phosphate. Sedoheptulose 7-phosphate + D-Glyceraldehyde 3-phosphate <=> D-Ribose 5-phosphate + D-Xylulose 5-phosphate (R01641, EC 2.2.1.1). Catalysed by transketolase: tkt.
D-Ribose 5-phosphate <=> 5-Phospho-alpha-D-ribose 1-diphosphate. ATP + D-Ribose 5-phosphate <=> AMP + 5-Phospho-alpha-D-ribose 1-diphosphate (R01049, EC 2.7.6.1). Catalysed by ribose-phosphate pyrophosphokinase: HHL09_14740.
D-Ribose 5-phosphate <=> D-Ribulose 5-phosphate (R01056, EC 5.3.1.6). Catalysed by ribose 5-phosphate isomerase B: rpiB (HHL09_15440).
D-Glyceraldehyde 3-phosphate + Sedoheptulose 7-phosphate <=> D-Erythrose 4-phosphate + D-Fructose 6-phosphate. Sedoheptulose 7-phosphate + D-Glyceraldehyde 3-phosphate <=> D-Erythrose 4-phosphate + D-Fructose 6-phosphate (R08575, EC 2.2.1.2). Catalysed by transaldolase: tal (HHL09_22320).
D-Fructose 6-phosphate <=> D-Fructose 1,6-bisphosphate. D-Fructose 1,6-bisphosphate + H2O <=> D-Fructose 6-phosphate + Orthophosphate (R00762, EC 3.1.3.11). Catalysed by fructose-1,6-bisphosphatase II: glpX (HHL09_24150).
D-Fructose 6-phosphate <=> D-Fructose 1,6-bisphosphate. Diphosphate + D-Fructose 6-phosphate <=> Orthophosphate + D-Fructose 1,6-bisphosphate (R00764, EC 2.7.1.90). Catalysed by ATP-dependent phosphofructokinase / diphosphate-dependent phosphofructokinase: HHL09_25535.
2-Oxoadipate <=> Glutaryl-CoA. 2-Oxoadipate + CoA + NAD+ <=> Glutaryl-CoA + CO2 + NADH + H+ (R01933, EC 1.2.1.-). Catalysed by dihydrolipoyl dehydrogenase: lpdA; 2-oxoglutarate dehydrogenase E2 component (dihydrolipoamide succinyltransferase): sucB.
Indole <=> L-Tryptophan. L-Serine + Indole <=> L-Tryptophan + H2O (R00674, EC 4.2.1.20). Catalysed by tryptophan synthase alpha chain: HHL09_02170; tryptophan synthase beta chain: trpB.
Urea <=> Urea-1-carboxylate. ATP + Urea + HCO3- <=> ADP + Orthophosphate + Urea-1-carboxylate (R00774, EC 6.3.4.6). Catalysed by urea/guanidine carboxylase: uca (HHL09_03760).
Urea-1-carboxylate <=> CO2. Urea-1-carboxylate + H2O <=> 2 CO2 + 2 Ammonia (R00005, EC 3.5.1.54). Catalysed by allophanate hydrolase: atzF (HHL09_03755).
L-Arginine <=> Agmatine. L-Arginine <=> Agmatine + CO2 (R00566, EC 4.1.1.19). Catalysed by arginine decarboxylase: speA (HHL09_21450).
Agmatine <=> N-Carbamoylputrescine. Agmatine + H2O <=> N-Carbamoylputrescine + Ammonia (R01416, EC 3.5.3.12). Catalysed by agmatine deiminase: HHL09_20355.
Agmatine <=> N1-[(S)-3-amino-3-carboxypropyl]agmatine. N1-[(S)-3-amino-3-carboxypropyl]agmatine + NADP+ + H2O <=> Agmatine + L-Aspartate 4-semialdehyde + NADPH + H+ (R13291, EC 1.5.1.55). Catalysed by carboxyaminopropylagmatine dehydrogenase: HHL09_21490.
N1-[(S)-3-amino-3-carboxypropyl]agmatine <=> N1-(3-Aminopropyl)agmatine. N1-[(S)-3-amino-3-carboxypropyl]agmatine <=> N1-(3-Aminopropyl)agmatine + CO2 (R13284, EC 4.1.1.127). Catalysed by carboxyaminopropylagmatine decarboxylase: nspC (HHL09_21465).
Prephenate <=> 3-(4-Hydroxyphenyl)pyruvate. Prephenate + NAD+ <=> 3-(4-Hydroxyphenyl)pyruvate + CO2 + NADH + H+ (R01728, EC 1.3.1.12). Catalysed by prephenate dehydrogenase: HHL09_01975.
Isocitrate <=> Oxalosuccinate. Isocitrate + NADP+ <=> Oxalosuccinate + NADPH + H+ (R01899, EC 1.1.1.42). Catalysed by isocitrate dehydrogenase: HHL09_03605.
Oxalosuccinate <=> 2-Oxoglutarate. Oxalosuccinate <=> 2-Oxoglutarate + CO2 (R00268, EC 1.1.1.42). Catalysed by isocitrate dehydrogenase: HHL09_03605.
(S)-Malate <=> Oxaloacetate. (S)-Malate + Quinone <=> Oxaloacetate + Hydroquinone (R00361, EC 1.1.5.4). Catalysed by malate dehydrogenase (quinone): HHL09_03185, mqo (HHL09_23105).
(S)-Malate <=> Fumarate. (S)-Malate <=> Fumarate + H2O (R01082, EC 4.2.1.2). Catalysed by fumarate hydratase, class I: HHL09_05060; fumarate hydratase, class II: HHL09_05095.
D-Glucose 1-phosphate <=> alpha-D-Glucose 6-phosphate (R00959, EC 5.4.2.2). Catalysed by phosphoglucomutase: HHL09_25500.
alpha-D-Glucose 6-phosphate <=> beta-D-Glucose 6-phosphate (R02739, EC 5.3.1.9). Catalysed by glucose-6-phosphate isomerase: HHL09_20230.
beta-D-Glucose 6-phosphate <=> D-Glucono-1,5-lactone 6-phosphate. beta-D-Glucose 6-phosphate + NADP+ <=> D-Glucono-1,5-lactone 6-phosphate + NADPH + H+ (R02736, EC 1.1.1.363, 1.1.1.49). Catalysed by glucose-6-phosphate 1-dehydrogenase: zwf (HHL09_23085).
D-Glucono-1,5-lactone 6-phosphate <=> 6-Phospho-D-gluconate. D-Glucono-1,5-lactone 6-phosphate + H2O <=> 6-Phospho-D-gluconate (R02035, EC 3.1.1.31). Catalysed by 6-phosphogluconolactonase: HHL09_01380.
6-Phospho-D-gluconate <=> D-Ribulose 5-phosphate. 6-Phospho-D-gluconate + NADP+ <=> D-Ribulose 5-phosphate + CO2 + NADPH + H+ (R01528, EC 1.1.1.44). Catalysed by 6-phosphogluconate dehydrogenase: gnd (HHL09_16270).
6-Phospho-D-gluconate <=> D-Ribulose 5-phosphate. 6-Phospho-D-gluconate + NAD+ <=> D-Ribulose 5-phosphate + CO2 + NADH + H+ (R10221, EC 1.1.1.343). Catalysed by 6-phosphogluconate dehydrogenase: gnd.
beta-D-Glucose 6-phosphate <=> D-Glucono-1,5-lactone 6-phosphate. beta-D-Glucose 6-phosphate + NAD+ <=> D-Glucono-1,5-lactone 6-phosphate + NADH + H+ (R10907, EC 1.1.1.363). Catalysed by glucose-6-phosphate 1-dehydrogenase: zwf.
alpha-D-Glucose 6-phosphate <=> beta-D-Fructose 6-phosphate (R02740, EC 5.3.1.9). Catalysed by glucose-6-phosphate isomerase: HHL09_20230.
alpha-D-Glucose 6-phosphate <=> D-Fructose 6-phosphate (R13199, EC 5.3.1.9). Catalysed by glucose-6-phosphate isomerase: HHL09_20230.
D-Glucose 1-phosphate <=> D-Glucose 6-phosphate (R08639, EC 5.4.2.2). Catalysed by phosphoglucomutase: HHL09_25500.
D-Glucose 6-phosphate <=> D-Glucose. ATP + D-Glucose <=> ADP + D-Glucose 6-phosphate (R00299, EC 2.7.1.2). Catalysed by glucokinase: HHL09_03570.
D-Glucono-1,5-lactone <=> D-Gluconic acid. D-Glucono-1,5-lactone + H2O <=> D-Gluconic acid (R01519, EC 3.1.1.17). Catalysed by gluconolactonase: HHL09_03340, HHL09_09095.
D-Gluconic acid <=> 6-Phospho-D-gluconate. ATP + D-Gluconic acid <=> ADP + 6-Phospho-D-gluconate (R01737, EC 2.7.1.12). Catalysed by gluconokinase: HHL09_03925.
D-Glucose <=> D-Glucono-1,5-lactone. D-Glucose + Ubiquinone <=> D-Glucono-1,5-lactone + Ubiquinol (R06620, EC 1.1.5.2). Catalysed by quinoprotein glucose dehydrogenase: HHL09_07020, HHL09_08130, HHL09_22700, HHL09_22760.
D-Glucose 6-phosphate <=> D-Fructose 6-phosphate (R00771, EC 5.3.1.9). Catalysed by glucose-6-phosphate isomerase: HHL09_20230.
1D-myo-Inositol 3-phosphate <=> myo-Inositol. 1D-myo-Inositol 3-phosphate + H2O <=> myo-Inositol + Orthophosphate (R01187, EC 3.1.3.25). Catalysed by myo-inositol-1(or 4)-monophosphatase: HHL09_16480.
Starch <=> D-Glucose 1-phosphate. Starch + Orthophosphate <=> Amylose + D-Glucose 1-phosphate (R02111, EC 2.4.1.1). Catalysed by glycogen phosphorylase: HHL09_07815, glgP (HHL09_14120); 4-alpha-glucanotransferase: HHL09_04725, HHL09_25945.
Starch <=> Maltose + Dextrin. Starch <=> Dextrin + Maltose (R02112, EC 3.2.1.1). Catalysed by alpha-amylase: HHL09_22050; alpha-amylase: HHL09_05170.
Maltodextrin <=> Maltose. Maltodextrin + H2O <=> Maltose (R11262, EC 3.2.1.1). Catalysed by alpha-amylase: HHL09_22050; alpha-amylase: HHL09_05170.
L-Homoserine <=> O-Succinyl-L-homoserine. Succinyl-CoA + L-Homoserine <=> CoA + O-Succinyl-L-homoserine (R01777, EC 2.3.1.46). Catalysed by homoserine O-acetyltransferase/O-succinyltransferase: HHL09_19295.
O-Succinyl-L-homoserine <=> Succinate + L-Cystathionine. O-Succinyl-L-homoserine + L-Cysteine <=> L-Cystathionine + Succinate (R03260, EC 2.5.1.48). Catalysed by cystathionine gamma-synthase: HHL09_20020.
Succinate <=> Succinyl-CoA. ATP + Succinate + CoA <=> ADP + Orthophosphate + Succinyl-CoA (R00405, EC 6.2.1.5). Catalysed by succinyl-CoA synthetase alpha subunit: sucD (HHL09_03180); succinyl-CoA synthetase beta subunit: sucC (HHL09_03165).
Succinate <=> Fumarate. Quinone + Succinate <=> Hydroquinone + Fumarate (R02164, EC 1.3.5.1). Catalysed by succinate dehydrogenase flavoprotein subunit: HHL09_22350; succinate dehydrogenase iron-sulfur subunit: HHL09_21650; succinate dehydrogenase cytochrome b subunit: HHL09_22355.
L-Threonine <=> 2-Oxobutanoate. L-Threonine <=> 2-Oxobutanoate + Ammonia (R00996, EC 4.3.1.19). Catalysed by threonine dehydratase: HHL09_24050.
Aminofructose 6-phosphate <=> Iminoerythrose 4-phosphate. Aminofructose 6-phosphate + D-Ribose 5-phosphate <=> Iminoerythrose 4-phosphate + Sedoheptulose 7-phosphate (R06590, EC 2.2.1.1). Catalysed by transketolase: tkt.
AMP <=> ADP. ATP + AMP <=> 2 ADP (R00127, EC 2.7.4.3). Catalysed by adenylate kinase: HHL09_09625, HHL09_17970.
IMP <=> 1-(5'-Phosphoribosyl)-5-formamido-4-imidazolecarboxamide. IMP + H2O <=> 1-(5'-Phosphoribosyl)-5-formamido-4-imidazolecarboxamide (R01127, EC 3.5.4.10). Catalysed by phosphoribosylaminoimidazolecarboxamide formyltransferase / IMP cyclohydrolase: purH (HHL09_01650).
IMP <=> Xanthosine 5'-phosphate. IMP + NAD+ + H2O <=> Xanthosine 5'-phosphate + NADH + H+ (R01130, EC 1.1.1.205). Catalysed by IMP dehydrogenase: guaB (HHL09_20555).
Xanthosine 5'-phosphate <=> Xanthine. Xanthosine 5'-phosphate + Diphosphate <=> Xanthine + 5-Phospho-alpha-D-ribose 1-diphosphate (R02142, EC 2.4.2.8). Catalysed by hypoxanthine phosphoribosyltransferase: hpt (HHL09_22685).
Xanthosine 5'-phosphate <=> Xanthosine. Xanthosine 5'-phosphate + H2O <=> Xanthosine + Orthophosphate (R02719, EC 3.1.3.5). Catalysed by 5'-nucleotidase: HHL09_13275; 5'-nucleotidase / UDP-sugar diphosphatase: HHL09_17460.
Xanthosine <=> Xanthine. Xanthosine + Orthophosphate <=> Xanthine + alpha-D-Ribose 1-phosphate (R02297, EC 2.4.2.1). Catalysed by purine-nucleoside phosphorylase: HHL09_14285; purine/pyrimidine-nucleoside phosphorylase: HHL09_07485.
L-Asparagine <=> L-Aspartate. L-Asparagine + H2O <=> L-Aspartate + Ammonia (R00485, EC 3.5.1.1). Catalysed by L-asparaginase: HHL09_11680.
Sulfate <=> Adenylyl sulfate. ATP + Sulfate <=> Diphosphate + Adenylyl sulfate (R00529, EC 2.7.7.4). Catalysed by sulfate adenylyltransferase subunit 1: cysN (HHL09_14565); sulfate adenylyltransferase subunit 2: cysD (HHL09_14560).
(S)-Lactate <=> Pyruvate. (S)-Lactate + NAD+ <=> Pyruvate + NADH + H+ (R00703, EC 1.1.1.27). Catalysed by L-lactate dehydrogenase: HHL09_21470.
Ethanol <=> Acetaldehyde. Ethanol + NADP+ <=> Acetaldehyde + NADPH + H+ (R00746, EC 1.1.1.2). Catalysed by alcohol dehydrogenase (NADP+): HHL09_06615; alcohol/geraniol dehydrogenase (NADP+): HHL09_04240; alcohol dehydrogenase (NADP+): HHL09_08895.
Ethanol <=> Acetaldehyde. Ethanol + NAD+ <=> Acetaldehyde + NADH + H+ (R00754, EC 1.1.1.1). Catalysed by alcohol dehydrogenase, propanol-preferring: HHL09_18995.
5-Phosphoribosylamine <=> 5-Phospho-alpha-D-ribose 1-diphosphate. 5-Phosphoribosylamine + Diphosphate + L-Glutamate <=> L-Glutamine + 5-Phospho-alpha-D-ribose 1-diphosphate + H2O (R01072, EC 2.4.2.14). Catalysed by amidophosphoribosyltransferase: HHL09_07035.
L-Leucine <=> 4-Methyl-2-oxopentanoate. L-Leucine + 2-Oxoglutarate <=> 4-Methyl-2-oxopentanoate + L-Glutamate (R01090, EC 2.6.1.42). Catalysed by branched-chain amino acid aminotransferase: HHL09_03480, ilvE.
Butanoyl-CoA <=> Crotonoyl-CoA. Butanoyl-CoA + NAD+ <=> Crotonoyl-CoA + NADH + H+ (R01171, EC 1.3.1.44). Catalysed by enoyl-[acyl-carrier protein] reductase / trans-2-enoyl-CoA reductase (NAD+): HHL09_22525.
alpha-D-Glucose <=> beta-D-Glucose (R01602, EC 5.1.3.3). Catalysed by aldose 1-epimerase: HHL09_17920.
beta-D-Glucose <=> beta-D-Glucose 6-phosphate. ATP + beta-D-Glucose <=> ADP + beta-D-Glucose 6-phosphate (R01600, EC 2.7.1.2). Catalysed by glucokinase: HHL09_03570.
Apo-[acyl-carrier protein] <=> Acyl-carrier protein. CoA + Apo-[acyl-carrier protein] <=> Adenosine 3',5'-bisphosphate + Acyl-carrier protein (R01625, EC 2.7.8.7). Catalysed by holo-[acyl-carrier protein] synthase: acpS (HHL09_01630).
alpha-D-Glucose <=> alpha-D-Glucose 6-phosphate. ATP + alpha-D-Glucose <=> ADP + alpha-D-Glucose 6-phosphate (R01786, EC 2.7.1.2). Catalysed by glucokinase: HHL09_03570.
(S)-3-Hydroxybutanoyl-CoA <=> Acetoacetyl-CoA. (S)-3-Hydroxybutanoyl-CoA + NAD+ <=> Acetoacetyl-CoA + NADH + H+ (R01975, EC 1.1.1.35). Catalysed by 3-hydroxyacyl-CoA dehydrogenase / enoyl-CoA hydratase / 3-hydroxybutyryl-CoA epimerase: HHL09_18725.
N-Acetylornithine <=> N-Acetyl-L-glutamate 5-semialdehyde. N-Acetylornithine + 2-Oxoglutarate <=> N-Acetyl-L-glutamate 5-semialdehyde + L-Glutamate (R02283, EC 2.6.1.11). Catalysed by acetylornithine/N-succinyldiaminopimelate aminotransferase: HHL09_14240.
(S)-3-Hydroxybutanoyl-CoA <=> Crotonoyl-CoA. (S)-3-Hydroxybutanoyl-CoA <=> Crotonoyl-CoA + H2O (R03026, EC 4.2.1.17). Catalysed by 3-hydroxyacyl-CoA dehydrogenase / enoyl-CoA hydratase / 3-hydroxybutyryl-CoA epimerase: HHL09_18725.
5-Phosphoribosylamine <=> 5'-Phosphoribosylglycinamide. ATP + 5-Phosphoribosylamine + Glycine <=> ADP + Orthophosphate + 5'-Phosphoribosylglycinamide (R04144, EC 6.3.4.13). Catalysed by phosphoribosylamine---glycine ligase: purD (HHL09_18840).
5'-Phosphoribosylglycinamide <=> 5'-Phosphoribosyl-N-formylglycinamide. 10-Formyltetrahydrofolate + 5'-Phosphoribosylglycinamide <=> Tetrahydrofolate + 5'-Phosphoribosyl-N-formylglycinamide (R04325, EC 2.1.2.2). Catalysed by phosphoribosylglycinamide formyltransferase 1: HHL09_11170, HHL09_19145.
5'-Phosphoribosyl-N-formylglycinamide <=> 2-(Formamido)-N1-(5'-phosphoribosyl)acetamidine. ATP + 5'-Phosphoribosyl-N-formylglycinamide + L-Glutamine + H2O <=> ADP + Orthophosphate + 2-(Formamido)-N1-(5'-phosphoribosyl)acetamidine + L-Glutamate (R04463, EC 6.3.5.3). Catalysed by phosphoribosylformylglycinamidine synthase: HHL09_05860.
2-(Formamido)-N1-(5'-phosphoribosyl)acetamidine <=> Aminoimidazole ribotide. ATP + 2-(Formamido)-N1-(5'-phosphoribosyl)acetamidine <=> ADP + Orthophosphate + Aminoimidazole ribotide (R04208, EC 6.3.3.1). Catalysed by phosphoribosylformylglycinamidine cyclo-ligase: purM (HHL09_07040).
Aminoimidazole ribotide <=> 5-Carboxyamino-1-(5-phospho-D-ribosyl)imidazole. ATP + Aminoimidazole ribotide + HCO3- <=> ADP + Orthophosphate + 5-Carboxyamino-1-(5-phospho-D-ribosyl)imidazole (R07404, EC 6.3.4.18). Catalysed by 5-(carboxyamino)imidazole ribonucleotide synthase: HHL09_14765.
5-Carboxyamino-1-(5-phospho-D-ribosyl)imidazole <=> 1-(5-Phospho-D-ribosyl)-5-amino-4-imidazolecarboxylate (R07405, EC 5.4.99.18). Catalysed by 5-(carboxyamino)imidazole ribonucleotide mutase: purE (HHL09_14770).
1-(5-Phospho-D-ribosyl)-5-amino-4-imidazolecarboxylate <=> 1-(5'-Phosphoribosyl)-5-amino-4-(N-succinocarboxamide)-imidazole. ATP + 1-(5-Phospho-D-ribosyl)-5-amino-4-imidazolecarboxylate + L-Aspartate <=> ADP + Orthophosphate + 1-(5'-Phosphoribosyl)-5-amino-4-(N-succinocarboxamide)-imidazole (R04591, EC 6.3.2.6). Catalysed by phosphoribosylaminoimidazole-succinocarboxamide synthase: HHL09_22265.
1-(5'-Phosphoribosyl)-5-amino-4-(N-succinocarboxamide)-imidazole <=> 1-(5'-Phosphoribosyl)-5-amino-4-imidazolecarboxamide. 1-(5'-Phosphoribosyl)-5-amino-4-(N-succinocarboxamide)-imidazole <=> Fumarate + 1-(5'-Phosphoribosyl)-5-amino-4-imidazolecarboxamide (R04559, EC 4.3.2.2). Catalysed by adenylosuccinate lyase: HHL09_06990.
1-(5'-Phosphoribosyl)-5-amino-4-imidazolecarboxamide <=> 1-(5'-Phosphoribosyl)-5-formamido-4-imidazolecarboxamide. 10-Formyltetrahydrofolate + 1-(5'-Phosphoribosyl)-5-amino-4-imidazolecarboxamide <=> Tetrahydrofolate + 1-(5'-Phosphoribosyl)-5-formamido-4-imidazolecarboxamide (R04560, EC 2.1.2.3). Catalysed by phosphoribosylaminoimidazolecarboxamide formyltransferase / IMP cyclohydrolase: purH.
(2S,3S)-3-Hydroxy-2-methylbutanoyl-CoA <=> 2-Methylacetoacetyl-CoA. (2S,3S)-3-Hydroxy-2-methylbutanoyl-CoA + NAD+ <=> 2-Methylacetoacetyl-CoA + NADH + H+ (R04203, EC 1.1.1.35). Catalysed by 3-hydroxyacyl-CoA dehydrogenase / enoyl-CoA hydratase / 3-hydroxybutyryl-CoA epimerase: HHL09_18725.
(2S,3S)-3-Hydroxy-2-methylbutanoyl-CoA <=> 2-Methylbut-2-enoyl-CoA. (2S,3S)-3-Hydroxy-2-methylbutanoyl-CoA <=> 2-Methylbut-2-enoyl-CoA + H2O (R04204, EC 4.2.1.17). Catalysed by 3-hydroxyacyl-CoA dehydrogenase / enoyl-CoA hydratase / 3-hydroxybutyryl-CoA epimerase: HHL09_18725.
2-Octaprenyl-6-methoxy-1,4-benzoquinone <=> 2-Octaprenyl-3-methyl-6-methoxy-1,4-benzoquinone. 2-Octaprenyl-6-methoxy-1,4-benzoquinone + S-Adenosyl-L-methionine <=> 2-Octaprenyl-3-methyl-6-methoxy-1,4-benzoquinone + S-Adenosyl-L-homocysteine (R04990). Catalysed by demethylmenaquinone methyltransferase / 2-methoxy-6-polyprenyl-1,4-benzoquinol methylase: HHL09_24140.
Lathosterol <=> 7-Dehydrocholesterol. Lathosterol + 2 Ferrocytochrome b5 + Oxygen + 2 H+ <=> 7-Dehydrocholesterol + 2 Ferricytochrome b5 + 2 H2O (R07215, EC 1.14.19.20). Catalysed by Delta7-sterol 5-desaturase: HHL09_02055, HHL09_24385.
UDP-glucose <=> D-Glucose 1-phosphate. UTP + D-Glucose 1-phosphate <=> Diphosphate + UDP-glucose (R00289, EC 2.7.7.9). Catalysed by UTP--glucose-1-phosphate uridylyltransferase: HHL09_20545.
UDP-glucose <=> Amylose. UDP-glucose + Amylose <=> UDP + Amylose (R00292, EC 2.4.1.11). Catalysed by glycogen synthase: HHL09_00250, HHL09_05165.
D-Fructose <=> D-Fructose 6-phosphate. ATP + D-Fructose <=> ADP + D-Fructose 6-phosphate (R00760, EC 2.7.1.4). Catalysed by fructokinase: HHL09_05495, HHL09_15240.
Sucrose 6'-phosphate <=> Sucrose. Sucrose 6'-phosphate + H2O <=> Sucrose + Orthophosphate (R00805, EC 3.1.3.24). Catalysed by sucrose-6-phosphatase: HHL09_01620.
Sucrose <=> D-Fructose. Sucrose + H2O <=> D-Fructose + D-Glucose (R00801, EC 3.2.1.20). Catalysed by alpha-glucosidase: HHL09_05160, HHL09_07155.
Prephytoene diphosphate <=> all-trans-Phytoene + Diphosphate (R07270, EC 2.5.1.32). Catalysed by 15-cis-phytoene synthase: HHL09_14255.
Episterol + 2 Ferrocytochrome b5 + Oxygen + 2 H+ <=> 5,7,24(28)-Ergostatrienol + 2 Ferricytochrome b5 + 2 H2O (R07505). Catalysed by Delta7-sterol 5-desaturase: HHL09_02055, HHL09_24385.
Enzyme N6-(dihydrolipoyl)lysine + NAD+ <=> Enzyme N6-(lipoyl)lysine + NADH + H+ (R07618, EC 1.8.1.4). Catalysed by dihydrolipoyl dehydrogenase: lpdA.

## Other genes on the map
HHL09_16000: pyruvate, phosphate dikinase [K01006; EC 2.7.9.1]
plsX (HHL09_02040): phosphate acyltransferase PlsX [K03621; EC 2.3.1.274]
HHL09_20405: carbon-nitrogen hydrolase [K12251; EC 3.5.1.53]

## Modules complete in this genome
Lysine biosynthesis, DAP aminotransferase pathway, aspartate => lysine (M00527)
Valine/isoleucine biosynthesis, pyruvate => valine / 2-oxobutanoate => isoleucine (M00019)
Cysteine biosynthesis, serine => cysteine (M00021)
Tryptophan biosynthesis, chorismate => tryptophan (M00023)
Pantothenate biosynthesis, valine/L-aspartate => pantothenate (M00119)
Threonine biosynthesis, aspartate => homoserine => threonine (M00018)
Leucine biosynthesis, 2-oxoisovalerate => 2-oxoisocaproate (M00432)

## Related pathways
Glycolysis / Gluconeogenesis; Citrate cycle (TCA cycle); Pentose phosphate pathway; Ascorbate and aldarate metabolism; Steroid biosynthesis; Ubiquinone and other terpenoid-quinone biosynthesis; Arginine biosynthesis; Purine metabolism; Alanine, aspartate and glutamate metabolism; Glycine, serine and threonine metabolism; Monobactam biosynthesis; Cysteine and methionine metabolism; Valine, leucine and isoleucine degradation; Valine, leucine and isoleucine biosynthesis; Lysine biosynthesis; Carbapenem biosynthesis; Histidine metabolism; Tryptophan metabolism; Phenylalanine, tyrosine and tryptophan biosynthesis; Novobiocin biosynthesis; Phosphonate and phosphinate metabolism; Cyanoamino acid metabolism; Starch and sucrose metabolism; Streptomycin biosynthesis; Polyketide sugar unit biosynthesis; Acarbose and validamycin biosynthesis; Glycerophospholipid metabolism; Glyoxylate and dicarboxylate metabolism; Butanoate metabolism; Riboflavin metabolism; Pantothenate and CoA biosynthesis; Porphyrin metabolism; Terpenoid backbone biosynthesis; Carotenoid biosynthesis; Sesquiterpenoid and triterpenoid biosynthesis; Biosynthesis of vancomycin group antibiotics
